Bifidobacterium shunt in an organism or community that the file does not name
Subsystem of Rectum.out.p_ctg.gfa.seq.fa.len.linear.fa.bin.1282 (ParkinsonLab/ChickenGIT_modeling), a genome-scale metabolic model of an organism or community that the file does not name. It holds 14 reactions and 6 genes.
The model file names no subsystems; reactions are grouped by the subsystem or pathway that their identifiers have in BiGG, VMH, KEGG or MetaCyc, so a group may be only a fragment of its pathway.

1. ATP:acetate phosphotransferase, EC 2.7.2.1
   ATP + Acetate <=> ADP + Acetylphosphate  (cytosol)
   Genes: Rectum_out_p_ctg_gfa_seq_fa_len_linear_f_764517_763363

2. 2-phospho-D-glycerate hydro-lyase (phosphoenolpyruvate-forming), EC 4.2.1.11
   2-Phospho-D-glycerate <=> H2O + Phosphoenolpyruvate  (cytosol)
   Genes: Rectum_out_p_ctg_gfa_seq_fa_len_linear_f_967890_969125

3. ATP:pyruvate 2-O-phosphotransferase, EC 2.7.1.40
   ADP + H+ + Phosphoenolpyruvate => ATP + Pyruvate  (cytosol)
   Genes: Rectum_out_p_ctg_gfa_seq_fa_len_linear_f_121427_122818

4. GTP:pyruvate 2-O-phosphotransferase, EC 2.7.1.40
   H+ + Phosphoenolpyruvate + GDP => Pyruvate + GTP  (cytosol)
   Genes: Rectum_out_p_ctg_gfa_seq_fa_len_linear_f_121427_122818

5. CTP:pyruvate 2-O-phosphotransferase, EC 2.7.1.40
   H+ + Phosphoenolpyruvate + CDP => Pyruvate + CTP  (cytosol)
   Genes: Rectum_out_p_ctg_gfa_seq_fa_len_linear_f_121427_122818

6. UTP:pyruvate 2-O-phosphotransferase, EC 2.7.1.40
   H+ + UDP + Phosphoenolpyruvate => Pyruvate + UTP  (cytosol)
   Genes: Rectum_out_p_ctg_gfa_seq_fa_len_linear_f_121427_122818

7. ITP:pyruvate 2-O-phosphotransferase, EC 2.7.1.40
   H+ + Phosphoenolpyruvate + IDP => Pyruvate + ITP  (cytosol)
   Genes: Rectum_out_p_ctg_gfa_seq_fa_len_linear_f_121427_122818

8. dATP:pyruvate 2-O-phosphotransferase, EC 2.7.1.40
   H+ + Phosphoenolpyruvate + dADP => Pyruvate + dATP  (cytosol)
   Genes: Rectum_out_p_ctg_gfa_seq_fa_len_linear_f_121427_122818

9. dGTP:pyruvate 2-O-phosphotransferase, EC 2.7.1.40
   H+ + Phosphoenolpyruvate + dGDP => Pyruvate + dGTP  (cytosol)
   Genes: Rectum_out_p_ctg_gfa_seq_fa_len_linear_f_121427_122818

10. NTP:pyruvate O2-phosphotransferase, EC 2.7.1.40
   H+ + Phosphoenolpyruvate + NDP => Pyruvate + NTP  (cytosol)
   Genes: Rectum_out_p_ctg_gfa_seq_fa_len_linear_f_121427_122818

11. D-Glyceraldehyde-3-phosphate:NAD+ oxidoreductase(phosphorylating), EC 1.2.1.12
   Phosphate + NAD + Glyceraldehyde3-phosphate <=> H+ + NADH + 1,3-Bisphospho-D-glycerate  (cytosol)
   Genes: Rectum_out_p_ctg_gfa_seq_fa_len_linear_f_818616_817624

12. ATP:3-phospho-D-glycerate 1-phosphotransferase, EC 2.7.2.3
   ATP + 3-Phosphoglycerate <=> ADP + 1,3-Bisphospho-D-glycerate  (cytosol)
   Genes: Rectum_out_p_ctg_gfa_seq_fa_len_linear_f_815806_814628

13. 2-Phospho-D-glycerate 2,3-phosphomutase, EC 5.4.2.12
   2-Phospho-D-glycerate <=> 3-Phosphoglycerate  (cytosol)
   Genes: Rectum_out_p_ctg_gfa_seq_fa_len_linear_f_1062871_1064373

14. 3-Phospho-D-erythronate hydro-lyase, EC 4.2.1.11
   3-Phospho-D-erythronate <=> H2O + Phosphoenol-4-deoxy-3-tetrulosonate  (cytosol)
   Genes: Rectum_out_p_ctg_gfa_seq_fa_len_linear_f_967890_969125